28133.89 (emmamglass/ProbioticsAndWomensHealth): Starch and sucrose metabolism
Organism: Prevotella nigrescens
5 reactions and 9 genes.
The model file names no subsystems; reactions are grouped by the subsystem or pathway that their identifiers have in BiGG, VMH, KEGG or MetaCyc, so a group may be only a fragment of its pathway.
Identifiers like dfc:DFI_18035 are KEGG genes, often of other species, which seem to stand in for this genome's matching genes.

1. Ctp:Alpha-D-Glucose-1-Phosphate Cytidylyltransferase (rxn00702_c), EC 2.7.7.33
   CTP + Glucose-1-phosphate <=> CDP-glucose + PPi  (cytosol)
   Genes: dfc:DFI_18035

2. 1,4-alpha-D-Glucan:orthophosphate alpha-D-glucosyltransferase (rxn31426_c), EC 2.4.1.1
   Amylose + Glucose-1-phosphate <=> Starch + Phosphate  (cytosol)
   Genes: pit:PIN17_A0138 or pit:PIN17_A0355 or pit:PIN17_A0140 or dys:G7050_14985

3. Udp-Glucuronate Decarboxylase (rxn32978_c), EC 4.1.1.35
   UDPglucuronate + H+ => UDP-xylose + CO2  (cytosol)
   Genes: pit:PIN17_A0152

4. beta-D-Glucose 1-phosphate 1,6-phosphomutase (rxn01967_c), EC 5.4.2.6
   beta-D-Glucose 1-phosphate <=> beta-D-Glucose 6-phosphate  (cytosol)
   Genes: pit:PIN17_A1113 or peo:AS203_06720

5. Hexokinase (rxn38344_c), EC 2.7.1.1, 2.7.1.4
   FRUCTOSE + ATP <=> ADP + H+ + 6-O-phosphonato-beta-D-fructofuranose  (cytosol)
   Genes: pit:PIN17_A0136